Murein Recycling in Escherichia coli (genome 562.11317)
Subsystem of BiGGr 562_11317, a genome-scale metabolic model of Escherichia coli (genome 562.11317). It holds 38 reactions and 40 genes.
The model file names no subsystems; reactions are grouped by the subsystem or pathway that their identifiers have in BiGG, VMH, KEGG or MetaCyc, so a group may be only a fragment of its pathway.

- D-alanyl-D-alanine zwitterion + H2O → 2 D-alanine in the cytosol. D-alanine-D-alanine dipeptidase (EC 3.4.13.22), encoded by MMJEMHGJ_02585.
- Two disacharide linked murein units, pentapeptide crosslinked tetrapeptide (A2pm->D-ala) (middle of chain) + H2O → Two linked disacharide pentapeptide and tetrapeptide murein units (uncrosslinked, middle of chain) in the periplasm. Murein D,D-endopeptidase (murein5px4p) (periplasm), encoded by MMJEMHGJ_00898 or MMJEMHGJ_01699 or MMJEMHGJ_01895 or MMJEMHGJ_01854 or MMJEMHGJ_03724 or MMJEMHGJ_02417 or MMJEMHGJ_02210.
- Three disacharide linked murein units (tetrapeptide crosslinked tetrapeptide (A2pm->D-ala) & tetrapeptide corsslinked tetrapeptide (A2pm->D-ala)) (middle of chain) + H2O → Three disacharide linked murein units (tetrapeptide crosslinked tetrapeptide (A2pm->D-ala), one uncrosslinked tetrapaptide) (middle of chain) in the periplasm. Murein D,D-endopeptidase (murein4px4px4p) (periplasm), encoded by MMJEMHGJ_00898 or MMJEMHGJ_01699 or MMJEMHGJ_01895 or MMJEMHGJ_03724 or MMJEMHGJ_01854 or MMJEMHGJ_02417 or MMJEMHGJ_02210.
- Three disacharide linked murein units (tetrapeptide crosslinked tetrapeptide (A2pm->D-ala), one uncrosslinked tetrapaptide) (middle of chain) → N-Acetyl-D-glucosamine(anhydrous)N-Acetylmuramyl-tetrapeptide + Two disacharide linked murein units, tetrapeptide corsslinked tetrapeptide (A2pm->D-ala) (middle of chain) in the periplasm. Murein lytic transglycosylase (murein4px4p4p) (periplasm), encoded by MMJEMHGJ_04086 or MMJEMHGJ_01256 or MMJEMHGJ_01375 or MMJEMHGJ_02854 or MMJEMHGJ_01097 or MMJEMHGJ_01486 or MMJEMHGJ_03854 or MMJEMHGJ_02957.
- N-Acetyl-D-glucosamine(anhydrous)N-Acetylmuramyl-tetrapeptide [periplasm] + hydron [periplasm] → N-Acetyl-D-glucosamine(anhydrous)N-Acetylmuramyl-tetrapeptide [cytosol] + hydron [cytosol]. GlcNAc-anhMurNAc tetrapeptide transport in via proton symport (periplasm), encoded by MMJEMHGJ_03667.
- N-Acetyl-D-glucosamine(anhydrous)N-Acetylmuramyl-tetrapeptide + H2O → L-alanine-D-glutamate-meso-2,6-diaminoheptanedioate-D-alanine + N-Acetyl-D-glucosamine(anhydrous)N-Acetylmuramic acid in the cytosol. N-Acetyl-D-glucosamine(anhydrous)N-Acetylmuramyl-tetrapeptide amidase, encoded by MMJEMHGJ_03957.
- L-alanine-D-glutamate-meso-2,6-diaminoheptanedioate-D-alanine + H2O → L-alanine-D-glutamate-meso-2,6-diaminoheptanedioate + D-alanine in the cytosol. Tetrapeptide L,D-carboxypeptidase, encoded by MMJEMHGJ_02855.
- L-alanine-D-glutamate-meso-2,6-diaminoheptanedioate + H2O → meso-2,6-diaminopimelic acid dizwitterion + L-alanyl-D-glutamate(1-) in the cytosol. L-alanyl-gamma-D-glutamyl-meso-diaminopimelate hydrolase, encoded by MMJEMHGJ_02711.
- L-alanyl-D-glutamate(1-) ⇌ L-alanyl-L-glutamate(1-) in the cytosol. L-alanyl-gamma-glutamate epimerase (EC 5.1.1.20), encoded by MMJEMHGJ_02712.
- L-alanyl-L-glutamate(1-) + H2O → L-alanine + L-glutamate(1-) in the cytosol. L-alanyl-gamma-L-glutamate peptidase (EC 3.4.13.18), encoded by MMJEMHGJ_03819.
- L-alanine-D-glutamate-meso-2,6-diaminoheptanedioate + ATP(4-) + UDP-N-acetyl-alpha-D-muramate(3-) → ADP(3-) + hydron + phosphate + UDP-N-acetyl-alpha-D-muramoyl-L-alanyl-D-gamma-glutamyl-meso-2,6-diaminoheptanedioate(4-) in the cytosol. UDP-N-acetylmuramate:L-alanyl-gamma-D-glutamyl-meso-diaminopimelate ligase, encoded by MMJEMHGJ_04248.
- L-alanine-D-glutamate-meso-2,6-diaminoheptanedioate-D-alanine + ATP(4-) + UDP-N-acetyl-alpha-D-muramate(3-) → UDP-N-acetylmuramoyl-L-alanyl-D-gamma-glutamyl-meso-2,6-diaminopimelate-D-alanine + ADP(3-) + hydron + phosphate in the cytosol. UDP-N-acetylmuramate:L-alanyl-gamma-D-glutamyl-meso-diaminopimelate-D-alanine ligase, encoded by MMJEMHGJ_04248.
- UDP-N-acetylmuramoyl-L-alanyl-D-gamma-glutamyl-meso-2,6-diaminopimelate-D-alanine + H2O → D-alanine + UDP-N-acetyl-alpha-D-muramoyl-L-alanyl-D-gamma-glutamyl-meso-2,6-diaminoheptanedioate(4-) in the cytosol. UDP-N-acetylmuramoyl-L-alanyl-D-gamma-glutamyl-meso-2,6-diaminopimelate-D-alanine L,D-carboxypeptidase, encoded by MMJEMHGJ_02855.
- N-Acetyl-D-glucosamine(anhydrous)N-Acetylmuramic acid + H2O → N-acetyl-D-glucosamine + 1,6-anhydro-N-acetyl-beta-muramate in the cytosol. N-Acetyl-D-glucosamine(anhydrous)N-Acetylmuramyl beta -1,4-N-acetylglucosaminidase, encoded by MMJEMHGJ_02946.
- N-acetyl-D-glucosamine + ATP(4-) → N-acetyl-D-glucosamine 6-phosphate(2-) + ADP(3-) + hydron in the cytosol. N-acetylglucosamine kinase (EC 2.7.1.59), encoded by MMJEMHGJ_02934.
- 1,6-anhydro-N-acetyl-beta-muramate + ATP(4-) + H2O → N-acetyl-beta-muramate 6-phosphate + ADP(3-) + hydron in the cytosol. 1,6-anhydrous-N-Acetylmuramate kinase, encoded by MMJEMHGJ_02433.
- N-Acetyl-D-glucosamine(anhydrous)N-Acetylmuramyl-tetrapeptide + H2O → N-Acetyl-D-glucosamine(anhydrous)N-Acetylmuramyl-tripeptide + D-alanine in the cytosol. N-Acetyl-D-glucosamine(anhydrous)N-Acetylmuramyl-tetrapeptide L,D-carboxypeptidase, encoded by MMJEMHGJ_02855.
- N-Acetyl-D-glucosamine(anhydrous)N-Acetylmuramyl-tripeptide + H2O → L-alanine-D-glutamate-meso-2,6-diaminoheptanedioate + N-Acetyl-D-glucosamine(anhydrous)N-Acetylmuramic acid in the cytosol. N-Acetyl-D-glucosamine(anhydrous)N-Acetylmuramyl-tripeptide amidase, encoded by MMJEMHGJ_03957.
- N-Acetyl-D-glucosamine(anhydrous)N-Acetylmuramyl-tripeptide + H2O → 1,6-anhydrous-N-Acetylmuramyl-tripeptide + N-acetyl-D-glucosamine in the cytosol. N-Acetyl-D-glucosamine(anhydrous)N-Acetylmuramyl-tripeptide beta -1,4-N-acetylglucosaminidase, encoded by MMJEMHGJ_02946.
- 1,6-anhydrous-N-Acetylmuramyl-tripeptide + H2O → L-alanine-D-glutamate-meso-2,6-diaminoheptanedioate + 1,6-anhydro-N-acetyl-beta-muramate in the cytosol. Anhydrous-N-Acetylmuramyl-tripeptide amidase, encoded by MMJEMHGJ_03957.
- N-Acetyl-D-glucosamine(anhydrous)N-Acetylmuramyl-tetrapeptide + H2O → 1,6-anhydrous-N-Acetylmuramyl-tetrapeptide + N-acetyl-D-glucosamine in the cytosol. N-Acetyl-D-glucosamine(anhydrous)N-Acetylmuramyl-tetrapeptide beta -1,4-N-acetylglucosaminidase, encoded by MMJEMHGJ_02946.
- 1,6-anhydrous-N-Acetylmuramyl-tetrapeptide + H2O → 1,6-anhydrous-N-Acetylmuramyl-tripeptide + D-alanine in the cytosol. Anhydrous-N-Acetylmuramyl-tetrapeptide L,D-carboxypeptidase, encoded by MMJEMHGJ_02855.
- 1,6-anhydrous-N-Acetylmuramyl-tetrapeptide + H2O → L-alanine-D-glutamate-meso-2,6-diaminoheptanedioate-D-alanine + 1,6-anhydro-N-acetyl-beta-muramate in the cytosol. Anhydrous-N-Acetylmuramyl-tetrapeptide amidase, encoded by MMJEMHGJ_03957.
- N-Acetyl-D-glucosamine(anhydrous)N-Acetylmuramyl-tetrapeptide + H2O → L-alanine-D-glutamate-meso-2,6-diaminoheptanedioate-D-alanine + N-Acetyl-D-glucosamine(anhydrous)N-Acetylmuramic acid in the periplasm. N-Acetyl-D-glucosamine(anhydrous)N-Acetylmuramyl-tetrapeptide amidase (periplasm), encoded by MMJEMHGJ_01252 or MMJEMHGJ_04315 or MMJEMHGJ_01605 or MMJEMHGJ_03188.
- L-alanine-D-glutamate-meso-2,6-diaminoheptanedioate-D-alanine [periplasm] + ATP(4-) [cytosol] + H2O [cytosol] → L-alanine-D-glutamate-meso-2,6-diaminoheptanedioate-D-alanine [cytosol] + ADP(3-) [cytosol] + hydron [cytosol] + phosphate [cytosol]. Tetrapeptide (LalaDgluMdapDala) transport via ABC system (periplasm), encoded by (MMJEMHGJ_02799 and MMJEMHGJ_02795 and MMJEMHGJ_02798 and MMJEMHGJ_02797 and MMJEMHGJ_02796) or (MMJEMHGJ_01852 and MMJEMHGJ_01849 and MMJEMHGJ_01851 and MMJEMHGJ_01850).
- L-alanine-D-glutamate-meso-2,6-diaminoheptanedioate-D-alanine + H2O → L-alanine-D-glutamate-meso-2,6-diaminoheptanedioate + D-alanine in the periplasm. Tetrapeptide L,D-carboxypeptidase (periplasm), encoded by MMJEMHGJ_01854.
- L-alanine-D-glutamate-meso-2,6-diaminoheptanedioate [periplasm] + ATP(4-) [cytosol] + H2O [cytosol] → L-alanine-D-glutamate-meso-2,6-diaminoheptanedioate [cytosol] + ADP(3-) [cytosol] + hydron [cytosol] + phosphate [cytosol]. Tripeptide (LalaDgluMdap) transport via ABC system (periplasm), encoded by (MMJEMHGJ_02797 and MMJEMHGJ_02795 and MMJEMHGJ_02798 and MMJEMHGJ_02706 and MMJEMHGJ_02796) or (MMJEMHGJ_01852 and MMJEMHGJ_01849 and MMJEMHGJ_01851 and MMJEMHGJ_01850) or (MMJEMHGJ_02797 and MMJEMHGJ_02795 and MMJEMHGJ_02796 and MMJEMHGJ_02798 and MMJEMHGJ_02799).
- N-Acetyl-D-glucosamine(anhydrous)N-Acetylmuramic acid [periplasm] + hydron [periplasm] → N-Acetyl-D-glucosamine(anhydrous)N-Acetylmuramic acid [cytosol] + hydron [cytosol]. GlcNAc-anhMurNAc transport in via proton symport (periplasm), encoded by MMJEMHGJ_03667.
- N-Acetyl-D-glucosamine(anhydrous)N-Acetylmuramyl-tetrapeptide + H2O → N-Acetyl-D-glucosamine(anhydrous)N-Acetylmuramyl-tripeptide + D-alanine in the periplasm. N-Acetyl-D-glucosamine(anhydrous)N-Acetylmuramyl-tetrapeptide L,D-carboxypeptidase (periplasmic), encoded by MMJEMHGJ_01854.
- N-Acetyl-D-glucosamine(anhydrous)N-Acetylmuramyl-tripeptide [periplasm] + hydron [periplasm] → N-Acetyl-D-glucosamine(anhydrous)N-Acetylmuramyl-tripeptide [cytosol] + hydron [cytosol]. GlcNAc-anhMurNAc tripeptide transport in via proton symport (periplasm), encoded by MMJEMHGJ_03667.
- N-Acetyl-D-glucosamine(anhydrous)N-Acetylmuramyl-tripeptide + H2O → L-alanine-D-glutamate-meso-2,6-diaminoheptanedioate + N-Acetyl-D-glucosamine(anhydrous)N-Acetylmuramic acid in the periplasm. N-Acetyl-D-glucosamine(anhydrous)N-Acetylmuramyl-tripeptide amidase (periplasm), encoded by MMJEMHGJ_04315 or MMJEMHGJ_01605 or MMJEMHGJ_01252 or MMJEMHGJ_03188.
- Two disacharide linked murein units, tetrapeptide corsslinked tetrapeptide (A2pm->D-ala) (middle of chain) + H2O → Two linked disacharide tetrapeptide murein units (uncrosslinked, middle of chain) in the periplasm. Murein D,D-endopeptidase (murein4px4p) (periplasm), encoded by MMJEMHGJ_00898 or MMJEMHGJ_01699 or MMJEMHGJ_01895 or MMJEMHGJ_02417 or MMJEMHGJ_02210 or MMJEMHGJ_01854 or MMJEMHGJ_03724.
- Two linked disacharide tetrapeptide murein units (uncrosslinked, middle of chain) → 2 N-Acetyl-D-glucosamine(anhydrous)N-Acetylmuramyl-tetrapeptide in the periplasm. Murein lytic transglycosylase (murein4p4p) (periplasm), encoded by MMJEMHGJ_01097 or MMJEMHGJ_04086 or MMJEMHGJ_01256 or MMJEMHGJ_01375 or MMJEMHGJ_02854 or MMJEMHGJ_01486 or MMJEMHGJ_03854 or MMJEMHGJ_02957.
- Two disacharide linked murein units, tripeptide crosslinked tetrapeptide (A2pm->D-ala) (middle of chain) + H2O → Two linked disacharide tetrapeptide and tripeptide murein units (uncrosslinked, middle of chain) in the periplasm. Murein D,D-endopeptidase (murein3px4p) (periplasm), encoded by MMJEMHGJ_00898 or MMJEMHGJ_01699 or MMJEMHGJ_01895 or MMJEMHGJ_02417 or MMJEMHGJ_02210 or MMJEMHGJ_01854 or MMJEMHGJ_03724.
- Two linked disacharide tetrapeptide and tripeptide murein units (uncrosslinked, middle of chain) → N-Acetyl-D-glucosamine(anhydrous)N-Acetylmuramyl-tripeptide + N-Acetyl-D-glucosamine(anhydrous)N-Acetylmuramyl-tetrapeptide in the periplasm. Murein lytic transglycosylase (murein4p3p) (periplasm), encoded by MMJEMHGJ_01097 or MMJEMHGJ_04086 or MMJEMHGJ_01256 or MMJEMHGJ_01375 or MMJEMHGJ_02854 or MMJEMHGJ_01486 or MMJEMHGJ_03854 or MMJEMHGJ_02957.
- Two disacharide linked murein units, tripeptide crosslinked tripeptide (A2pm->A2pm) (middle of chain) + H2O → Two linked disacharide tripeptide murein units (uncrosslinked, middle of chain) in the periplasm. Murein L,D-endopeptidase (murein3px3p) (periplasm), encoded by MMJEMHGJ_01699.
- Two linked disacharide tripeptide murein units (uncrosslinked, middle of chain) → 2 N-Acetyl-D-glucosamine(anhydrous)N-Acetylmuramyl-tripeptide in the periplasm. Murein lytic transglycosylase (murein3p3p) (periplasm), encoded by MMJEMHGJ_04086 or MMJEMHGJ_01256 or MMJEMHGJ_01375 or MMJEMHGJ_02854 or MMJEMHGJ_01097 or MMJEMHGJ_01486 or MMJEMHGJ_03854 or MMJEMHGJ_02957.
- Two disacharide linked murein units, pentapeptide corsslinked tripeptide (A2pm->A2pm) (middle of chain) + H2O → Two linked disacharide pentapeptide and tripeptide murein units (uncrosslinked, middle of chain) in the periplasm. Murein L,D-endopeptidase (murein5px3p) (periplasm), encoded by MMJEMHGJ_01699.